Fatty acid metabolism - Serratia entomophila
KEGG pathway senp01212
Organism: Serratia entomophila (Prokaryotes > Bacteria > Enterobacteria > Serratia)
Derived from the reference map by orthology, which does not show that the pathway is active here.
Only part of this genome's gene assignments is listed here.
Class: Pathway map

beta-Oxidation (module M00087, complete in this genome):
1) Palmitoyl-CoA => trans-Hexadec-2-enoyl-CoA. Palmitoyl-CoA + FAD <=> trans-Hexadec-2-enoyl-CoA + FADH2 (R01279, EC 1.3.99.-). Catalysed by acyl-CoA dehydrogenase: fadE (KHA73_04235).
2) trans-Hexadec-2-enoyl-CoA <=> (S)-3-Hydroxyhexadecanoyl-CoA. (S)-3-Hydroxyhexadecanoyl-CoA <=> trans-Hexadec-2-enoyl-CoA + H2O (R04738, EC 4.2.1.17). Catalysed by enoyl-CoA hydratase: KHA73_15170; 3-hydroxyacyl-CoA dehydrogenase / enoyl-CoA hydratase / 3-hydroxybutyryl-CoA epimerase: fadJ (KHA73_17015); 3-hydroxyacyl-CoA dehydrogenase / enoyl-CoA hydratase / 3-hydroxybutyryl-CoA epimerase / enoyl-CoA isomerase: fadB (KHA73_22050).
3) (S)-3-Hydroxyhexadecanoyl-CoA <=> 3-Oxopalmitoyl-CoA. (S)-3-Hydroxyhexadecanoyl-CoA + NAD+ <=> 3-Oxopalmitoyl-CoA + NADH + H+ (R04737, EC 1.1.1.35). Catalysed by 3-hydroxyacyl-CoA dehydrogenase / enoyl-CoA hydratase / 3-hydroxybutyryl-CoA epimerase: fadJ; 3-hydroxyacyl-CoA dehydrogenase / enoyl-CoA hydratase / 3-hydroxybutyryl-CoA epimerase / enoyl-CoA isomerase: fadB.
4) 3-Oxopalmitoyl-CoA <=> Tetradecanoyl-CoA + Acetyl-CoA. Tetradecanoyl-CoA + Acetyl-CoA <=> CoA + 3-Oxopalmitoyl-CoA (R03991, EC 2.3.1.16). Catalysed by acetyl-CoA acyltransferase: fadI (KHA73_17020), fadA (KHA73_22055).
5) Tetradecanoyl-CoA => trans-Tetradec-2-enoyl-CoA. Tetradecanoyl-CoA + FAD <=> trans-Tetradec-2-enoyl-CoA + FADH2 (R03990, EC 1.3.99.-). Catalysed by acyl-CoA dehydrogenase: fadE.
6) trans-Tetradec-2-enoyl-CoA <=> (S)-3-Hydroxytetradecanoyl-CoA. (S)-3-Hydroxytetradecanoyl-CoA <=> trans-Tetradec-2-enoyl-CoA + H2O (R04740, EC 4.2.1.17). Catalysed by enoyl-CoA hydratase: KHA73_15170; 3-hydroxyacyl-CoA dehydrogenase / enoyl-CoA hydratase / 3-hydroxybutyryl-CoA epimerase: fadJ; 3-hydroxyacyl-CoA dehydrogenase / enoyl-CoA hydratase / 3-hydroxybutyryl-CoA epimerase / enoyl-CoA isomerase: fadB.
7) (S)-3-Hydroxytetradecanoyl-CoA <=> 3-Oxotetradecanoyl-CoA. (S)-3-Hydroxytetradecanoyl-CoA + NAD+ <=> 3-Oxotetradecanoyl-CoA + NADH (R04739, EC 1.1.1.35). Catalysed by 3-hydroxyacyl-CoA dehydrogenase / enoyl-CoA hydratase / 3-hydroxybutyryl-CoA epimerase: fadJ; 3-hydroxyacyl-CoA dehydrogenase / enoyl-CoA hydratase / 3-hydroxybutyryl-CoA epimerase / enoyl-CoA isomerase: fadB.
8) 3-Oxotetradecanoyl-CoA <=> Lauroyl-CoA + Acetyl-CoA. Lauroyl-CoA + Acetyl-CoA <=> CoA + 3-Oxotetradecanoyl-CoA (R03858, EC 2.3.1.16). Catalysed by acetyl-CoA acyltransferase: fadI, fadA.
9) Lauroyl-CoA => 2-trans-Dodecenoyl-CoA. Lauroyl-CoA + FAD <=> 2-trans-Dodecenoyl-CoA + FADH2 (R03857, EC 1.3.99.-). Catalysed by acyl-CoA dehydrogenase: fadE.
10) 2-trans-Dodecenoyl-CoA <=> (S)-3-Hydroxydodecanoyl-CoA. (S)-3-Hydroxydodecanoyl-CoA <=> 2-trans-Dodecenoyl-CoA + H2O (R04170, EC 4.2.1.17). Catalysed by enoyl-CoA hydratase: KHA73_15170; 3-hydroxyacyl-CoA dehydrogenase / enoyl-CoA hydratase / 3-hydroxybutyryl-CoA epimerase: fadJ; 3-hydroxyacyl-CoA dehydrogenase / enoyl-CoA hydratase / 3-hydroxybutyryl-CoA epimerase / enoyl-CoA isomerase: fadB.
11) (S)-3-Hydroxydodecanoyl-CoA <=> 3-Oxododecanoyl-CoA. (S)-3-Hydroxydodecanoyl-CoA + NAD+ <=> 3-Oxododecanoyl-CoA + NADH + H+ (R04741, EC 1.1.1.35). Catalysed by 3-hydroxyacyl-CoA dehydrogenase / enoyl-CoA hydratase / 3-hydroxybutyryl-CoA epimerase: fadJ; 3-hydroxyacyl-CoA dehydrogenase / enoyl-CoA hydratase / 3-hydroxybutyryl-CoA epimerase / enoyl-CoA isomerase: fadB.
12) 3-Oxododecanoyl-CoA <=> Decanoyl-CoA + Acetyl-CoA. Decanoyl-CoA + Acetyl-CoA <=> CoA + 3-Oxododecanoyl-CoA (R04742, EC 2.3.1.16). Catalysed by acetyl-CoA acyltransferase: fadI, fadA.
13) Decanoyl-CoA => trans-Dec-2-enoyl-CoA. Decanoyl-CoA + FAD <=> trans-Dec-2-enoyl-CoA + FADH2 (R04754, EC 1.3.99.-). Catalysed by acyl-CoA dehydrogenase: fadE.
14) trans-Dec-2-enoyl-CoA <=> (S)-Hydroxydecanoyl-CoA. (S)-Hydroxydecanoyl-CoA <=> trans-Dec-2-enoyl-CoA + H2O (R04744, EC 4.2.1.17). Catalysed by enoyl-CoA hydratase: KHA73_15170; 3-hydroxyacyl-CoA dehydrogenase / enoyl-CoA hydratase / 3-hydroxybutyryl-CoA epimerase: fadJ; 3-hydroxyacyl-CoA dehydrogenase / enoyl-CoA hydratase / 3-hydroxybutyryl-CoA epimerase / enoyl-CoA isomerase: fadB.
15) (S)-Hydroxydecanoyl-CoA <=> 3-Oxodecanoyl-CoA. Reaction R04743.
16) 3-Oxodecanoyl-CoA <=> Octanoyl-CoA + Acetyl-CoA. Octanoyl-CoA + Acetyl-CoA <=> CoA + 3-Oxodecanoyl-CoA (R03778, EC 2.3.1.16). Catalysed by acetyl-CoA acyltransferase: fadI, fadA.
17) Octanoyl-CoA => trans-Oct-2-enoyl-CoA. Octanoyl-CoA + FAD <=> trans-Oct-2-enoyl-CoA + FADH2 (R03777, EC 1.3.99.-). Catalysed by acyl-CoA dehydrogenase: fadE.
18) trans-Oct-2-enoyl-CoA <=> (S)-3-Hydroxyoctanoyl-CoA. (S)-3-Hydroxyoctanoyl-CoA <=> trans-Oct-2-enoyl-CoA + H2O (R04746, EC 4.2.1.17). Catalysed by enoyl-CoA hydratase: KHA73_15170; 3-hydroxyacyl-CoA dehydrogenase / enoyl-CoA hydratase / 3-hydroxybutyryl-CoA epimerase: fadJ; 3-hydroxyacyl-CoA dehydrogenase / enoyl-CoA hydratase / 3-hydroxybutyryl-CoA epimerase / enoyl-CoA isomerase: fadB.
19) (S)-3-Hydroxyoctanoyl-CoA <=> 3-Oxooctanoyl-CoA. (S)-3-Hydroxyoctanoyl-CoA + NAD+ <=> 3-Oxooctanoyl-CoA + NADH + H+ (R04745, EC 1.1.1.35). Catalysed by 3-hydroxyacyl-CoA dehydrogenase / enoyl-CoA hydratase / 3-hydroxybutyryl-CoA epimerase: fadJ; 3-hydroxyacyl-CoA dehydrogenase / enoyl-CoA hydratase / 3-hydroxybutyryl-CoA epimerase / enoyl-CoA isomerase: fadB.
20) 3-Oxooctanoyl-CoA <=> Hexanoyl-CoA + Acetyl-CoA. Hexanoyl-CoA + Acetyl-CoA <=> CoA + 3-Oxooctanoyl-CoA (R04747, EC 2.3.1.16). Catalysed by acetyl-CoA acyltransferase: fadI, fadA.
21) Hexanoyl-CoA => trans-Hex-2-enoyl-CoA. Hexanoyl-CoA + FAD <=> trans-Hex-2-enoyl-CoA + FADH2 (R04751, EC 1.3.99.-). Catalysed by acyl-CoA dehydrogenase: fadE.
22) trans-Hex-2-enoyl-CoA <=> (S)-Hydroxyhexanoyl-CoA. (S)-Hydroxyhexanoyl-CoA <=> trans-Hex-2-enoyl-CoA + H2O (R04749, EC 4.2.1.17). Catalysed by enoyl-CoA hydratase: KHA73_15170; 3-hydroxyacyl-CoA dehydrogenase / enoyl-CoA hydratase / 3-hydroxybutyryl-CoA epimerase: fadJ; 3-hydroxyacyl-CoA dehydrogenase / enoyl-CoA hydratase / 3-hydroxybutyryl-CoA epimerase / enoyl-CoA isomerase: fadB.
23) (S)-Hydroxyhexanoyl-CoA <=> 3-Oxohexanoyl-CoA. (S)-Hydroxyhexanoyl-CoA + NAD+ <=> 3-Oxohexanoyl-CoA + NADH + H+ (R04748, EC 1.1.1.35). Catalysed by 3-hydroxyacyl-CoA dehydrogenase / enoyl-CoA hydratase / 3-hydroxybutyryl-CoA epimerase: fadJ; 3-hydroxyacyl-CoA dehydrogenase / enoyl-CoA hydratase / 3-hydroxybutyryl-CoA epimerase / enoyl-CoA isomerase: fadB.
24) 3-Oxohexanoyl-CoA <=> Butanoyl-CoA + Acetyl-CoA. Acetyl-CoA + Butanoyl-CoA <=> CoA + 3-Oxohexanoyl-CoA (R01177, EC 2.3.1.16, 2.3.1.9). Catalysed by acetyl-CoA C-acetyltransferase: KHA73_02390; acetyl-CoA acyltransferase: fadI, fadA.
25) Butanoyl-CoA <=> Crotonoyl-CoA. Butanoyl-CoA + FAD <=> FADH2 + Crotonoyl-CoA (R01175, EC 1.3.99.-). Catalysed by acyl-CoA dehydrogenase: fadE.
26) Crotonoyl-CoA <=> (S)-3-Hydroxybutanoyl-CoA. (S)-3-Hydroxybutanoyl-CoA <=> Crotonoyl-CoA + H2O (R03026, EC 4.2.1.17). Catalysed by enoyl-CoA hydratase: KHA73_15170; 3-hydroxyacyl-CoA dehydrogenase / enoyl-CoA hydratase / 3-hydroxybutyryl-CoA epimerase: fadJ; 3-hydroxyacyl-CoA dehydrogenase / enoyl-CoA hydratase / 3-hydroxybutyryl-CoA epimerase / enoyl-CoA isomerase: fadB.
27) (S)-3-Hydroxybutanoyl-CoA <=> Acetoacetyl-CoA. (S)-3-Hydroxybutanoyl-CoA + NAD+ <=> Acetoacetyl-CoA + NADH + H+ (R01975, EC 1.1.1.35). Catalysed by 3-hydroxyacyl-CoA dehydrogenase / enoyl-CoA hydratase / 3-hydroxybutyryl-CoA epimerase: fadJ; 3-hydroxyacyl-CoA dehydrogenase / enoyl-CoA hydratase / 3-hydroxybutyryl-CoA epimerase / enoyl-CoA isomerase: fadB.
28) Acetoacetyl-CoA <=> Acetyl-CoA. 2 Acetyl-CoA <=> CoA + Acetoacetyl-CoA (R00238, EC 2.3.1.16, 2.3.1.9). Catalysed by acetyl-CoA C-acetyltransferase: KHA73_02390; acetyl-CoA acyltransferase: fadI, fadA.

Fatty acid biosynthesis, elongation (module M00083, complete in this genome):
1) Acetyl-[acyl-carrier protein] + Malonyl-[acyl-carrier protein] => Acetoacetyl-[acp]. Acetyl-[acyl-carrier protein] + Malonyl-[acyl-carrier protein] <=> Acetoacetyl-[acp] + CO2 + Acyl-carrier protein (R04355, EC 2.3.1.41). Catalysed by 3-oxoacyl-[acyl-carrier-protein] synthase I: fabB (KHA73_16965).
2) Acetoacetyl-[acp] => (3R)-3-Hydroxybutanoyl-[acyl-carrier protein]. Reaction R04533.
3) (3R)-3-Hydroxybutanoyl-[acyl-carrier protein] => But-2-enoyl-[acyl-carrier protein]. (3R)-3-Hydroxybutanoyl-[acyl-carrier protein] <=> But-2-enoyl-[acyl-carrier protein] + H2O (R04428, EC 4.2.1.59). Catalysed by 3-hydroxyacyl-[acyl-carrier protein] dehydratase / trans-2-decenoyl-[acyl-carrier protein] isomerase: fabA (KHA73_08915); 3-hydroxyacyl-[acyl-carrier-protein] dehydratase: fabZ (KHA73_12070), fabZ (KHA73_18960).
4) But-2-enoyl-[acyl-carrier protein] => Butyryl-[acp]. Reaction R04429 or R04430.
5) Butyryl-[acp] + Malonyl-[acyl-carrier protein] => 3-Oxohexanoyl-[acp]. Butyryl-[acp] + Malonyl-[acyl-carrier protein] <=> 3-Oxohexanoyl-[acp] + CO2 + Acyl-carrier protein (R04952, EC 2.3.1.41). Catalysed by 3-oxoacyl-[acyl-carrier-protein] synthase I: fabB.
6) 3-Oxohexanoyl-[acp] => (3R)-3-Hydroxyhexanoyl-[acyl-carrier protein]. Reaction R04953.
7) (3R)-3-Hydroxyhexanoyl-[acyl-carrier protein] => trans-Hex-2-enoyl-[acp]. (3R)-3-Hydroxyhexanoyl-[acyl-carrier protein] <=> trans-Hex-2-enoyl-[acp] + H2O (R04954, EC 4.2.1.59). Catalysed by 3-hydroxyacyl-[acyl-carrier protein] dehydratase / trans-2-decenoyl-[acyl-carrier protein] isomerase: fabA; 3-hydroxyacyl-[acyl-carrier-protein] dehydratase: fabZ.
8) trans-Hex-2-enoyl-[acp] => Hexanoyl-[acp]. Reaction R04955 or R04956.
9) Hexanoyl-[acp] + Malonyl-[acyl-carrier protein] => 3-Oxooctanoyl-[acp]. Hexanoyl-[acp] + Malonyl-[acyl-carrier protein] <=> 3-Oxooctanoyl-[acp] + CO2 + Acyl-carrier protein (R04957, EC 2.3.1.41). Catalysed by 3-oxoacyl-[acyl-carrier-protein] synthase I: fabB.
10) 3-Oxooctanoyl-[acp] => (3R)-3-Hydroxyoctanoyl-[acyl-carrier protein]. Reaction R04536.
11) (3R)-3-Hydroxyoctanoyl-[acyl-carrier protein] => trans-Oct-2-enoyl-[acp]. (3R)-3-Hydroxyoctanoyl-[acyl-carrier protein] <=> trans-Oct-2-enoyl-[acp] + H2O (R04537, EC 4.2.1.59). Catalysed by 3-hydroxyacyl-[acyl-carrier protein] dehydratase / trans-2-decenoyl-[acyl-carrier protein] isomerase: fabA; 3-hydroxyacyl-[acyl-carrier-protein] dehydratase: fabZ.
12) trans-Oct-2-enoyl-[acp] => Octanoyl-[acp]. Reaction R04958 or R04959.
13) Octanoyl-[acp] + Malonyl-[acyl-carrier protein] => 3-Oxodecanoyl-[acp]. Octanoyl-[acp] + Malonyl-[acyl-carrier protein] <=> 3-Oxodecanoyl-[acp] + CO2 + Acyl-carrier protein (R04960, EC 2.3.1.41). Catalysed by 3-oxoacyl-[acyl-carrier-protein] synthase I: fabB.
14) 3-Oxodecanoyl-[acp] => (3R)-3-Hydroxydecanoyl-[acyl-carrier protein]. Reaction R04534.
15) (3R)-3-Hydroxydecanoyl-[acyl-carrier protein] => trans-Dec-2-enoyl-[acp]. (3R)-3-Hydroxydecanoyl-[acyl-carrier protein] <=> trans-Dec-2-enoyl-[acp] + H2O (R04535, EC 4.2.1.59). Catalysed by 3-hydroxyacyl-[acyl-carrier protein] dehydratase / trans-2-decenoyl-[acyl-carrier protein] isomerase: fabA; 3-hydroxyacyl-[acyl-carrier-protein] dehydratase: fabZ.
16) trans-Dec-2-enoyl-[acp] => Decanoyl-[acp]. Reaction R04961 or R04962.
17) Decanoyl-[acp] + Malonyl-[acyl-carrier protein] => 3-Oxododecanoyl-[acp]. Decanoyl-[acp] + Malonyl-[acyl-carrier protein] <=> 3-Oxododecanoyl-[acp] + CO2 + Acyl-carrier protein (R04963, EC 2.3.1.41). Catalysed by 3-oxoacyl-[acyl-carrier-protein] synthase I: fabB.
18) 3-Oxododecanoyl-[acp] => (3R)-3-Hydroxydodecanoyl-[acyl-carrier protein]. Reaction R04964.
19) (3R)-3-Hydroxydodecanoyl-[acyl-carrier protein] => trans-Dodec-2-enoyl-[acp]. (3R)-3-Hydroxydodecanoyl-[acyl-carrier protein] <=> trans-Dodec-2-enoyl-[acp] + H2O (R04965, EC 4.2.1.59). Catalysed by 3-hydroxyacyl-[acyl-carrier protein] dehydratase / trans-2-decenoyl-[acyl-carrier protein] isomerase: fabA; 3-hydroxyacyl-[acyl-carrier-protein] dehydratase: fabZ.
20) trans-Dodec-2-enoyl-[acp] => Dodecanoyl-[acyl-carrier protein]. Reaction R04724 or R04725.
21) Dodecanoyl-[acyl-carrier protein] + Malonyl-[acyl-carrier protein] => 3-Oxotetradecanoyl-[acp]. Dodecanoyl-[acyl-carrier protein] + Malonyl-[acyl-carrier protein] <=> 3-Oxotetradecanoyl-[acp] + CO2 + Acyl-carrier protein (R04726, EC 2.3.1.41). Catalysed by 3-oxoacyl-[acyl-carrier-protein] synthase I: fabB.
22) 3-Oxotetradecanoyl-[acp] => (3R)-3-Hydroxytetradecanoyl-[acyl-carrier protein]. Reaction R04566.
23) (3R)-3-Hydroxytetradecanoyl-[acyl-carrier protein] => trans-Tetradec-2-enoyl-[acp]. (3R)-3-Hydroxytetradecanoyl-[acyl-carrier protein] <=> trans-Tetradec-2-enoyl-[acp] + H2O (R04568, EC 4.2.1.59). Catalysed by 3-hydroxyacyl-[acyl-carrier protein] dehydratase / trans-2-decenoyl-[acyl-carrier protein] isomerase: fabA; 3-hydroxyacyl-[acyl-carrier-protein] dehydratase: fabZ.
24) trans-Tetradec-2-enoyl-[acp] => Tetradecanoyl-[acp]. Reaction R04966 or R04967.
25) Tetradecanoyl-[acp] + Malonyl-[acyl-carrier protein] => 3-Oxohexadecanoyl-[acp]. Tetradecanoyl-[acp] + Malonyl-[acyl-carrier protein] <=> 3-Oxohexadecanoyl-[acp] + CO2 + Acyl-carrier protein (R04968, EC 2.3.1.41). Catalysed by 3-oxoacyl-[acyl-carrier-protein] synthase I: fabB.
26) 3-Oxohexadecanoyl-[acp] => (3R)-3-Hydroxypalmitoyl-[acyl-carrier protein]. Reaction R04543.
27) (3R)-3-Hydroxypalmitoyl-[acyl-carrier protein] => trans-Hexadec-2-enoyl-[acp]. (3R)-3-Hydroxypalmitoyl-[acyl-carrier protein] <=> trans-Hexadec-2-enoyl-[acp] + H2O (R04544, EC 4.2.1.59). Catalysed by 3-hydroxyacyl-[acyl-carrier protein] dehydratase / trans-2-decenoyl-[acyl-carrier protein] isomerase: fabA; 3-hydroxyacyl-[acyl-carrier-protein] dehydratase: fabZ.
28) trans-Hexadec-2-enoyl-[acp] => Hexadecanoyl-[acp]. Reaction R04969 or R04970.

Fatty acid biosynthesis, initiation (module M00082, partly present):
1) Acetyl-CoA => Malonyl-CoA. ATP + Acetyl-CoA + HCO3- <=> ADP + Orthophosphate + Malonyl-CoA (R00742, EC 6.4.1.2). Catalysed by acetyl-CoA carboxylase, biotin carboxylase subunit: accC (KHA73_21375); acetyl-CoA carboxylase carboxyl transferase subunit alpha: accA (KHA73_18935); acetyl-CoA carboxylase carboxyl transferase subunit beta: accD (KHA73_16825); acetyl-CoA carboxylase biotin carboxyl carrier protein: accB (KHA73_21370).
2) Malonyl-CoA => Malonyl-[acyl-carrier protein]. Malonyl-CoA + Acyl-carrier protein <=> CoA + Malonyl-[acyl-carrier protein] (R01626, EC 2.3.1.39). Catalysed by [acyl-carrier-protein] S-malonyltransferase: fabD (KHA73_09540).
3) From the substrate of step 1: Acetyl-CoA => Acetyl-[acyl-carrier protein]. Reaction R01624.
4) Acetyl-[acyl-carrier protein] + Malonyl-[acyl-carrier protein] => Acetoacetyl-[acp]. Reaction R04355 (fabB), as in step 1 of module M00083.

Further reactions:
  Hexadecanoyl-[acp] => 3-Oxostearoyl-[acp]. Hexadecanoyl-[acp] + Malonyl-[acyl-carrier protein] <=> 3-Oxostearoyl-[acp] + Acyl-carrier protein + CO2 (R07762, EC 2.3.1.41). Catalysed by 3-oxoacyl-[acyl-carrier-protein] synthase I: fabB.
  (3R)-3-Hydroxyoctadecanoyl-[acyl-carrier protein] => (2E)-Octadecenoyl-[acp]. (3R)-3-Hydroxyoctadecanoyl-[acyl-carrier protein] <=> (2E)-Octadecenoyl-[acp] + H2O (R07764, EC 2.3.1.-, 4.2.1.-). Catalysed by 3-hydroxyacyl-[acyl-carrier-protein] dehydratase: fabZ.

Modules complete in this genome:
  Fatty acid biosynthesis, elongation (M00083)
  beta-Oxidation (M00087)
